Citric acid cycle in Bacillus cereus SJ1
Subsystem of AGORA2 Bacillus cereus SJ1, a genome-scale metabolic model of Bacillus cereus SJ1, version 2.01. It holds 23 reactions and 24 genes.

reaction | equation | compartment | EC | gene rule | PMID
aconitase (half-reaction A, Citrate hydro-lyase) | Citrate <=> cis-Aconitate + H2O | cytosol | 4.2.1.3 | BCSJ1_RS25985 and BCSJ1_RS25985 | -
aconitase (half-reaction B, Isocitrate hydro-lyase) | cis-Aconitate + H2O <=> Isocitrate | cytosol | 4.2.1.3 | BCSJ1_RS25985 and BCSJ1_RS25985 | -
isocitrate dehydrogenase NAD irreversible | Isocitrate + NAD+ => 2-Oxoglutarate + CO2 + NADH | cytosol | - | - | -
2-oxoglutarate synthase (rev) | CO2 + Reduced ferredoxin + Succinyl-CoA <=> 2-Oxoglutarate + CoA + Oxidized ferredoxin + H+ | cytosol | 1.2.7.3 | 699184.4.5150_14.peg | -
2-oxoglutarate dehydrogenase | 2-Oxoglutarate + H+ + Thiamine diphosphate => 3-Carboxy-1-hydroxypropyl-ThPP + CO2 | cytosol | 1.2.4.2 | 699184.4.2408_11.peg or 699184.4.2409_12.peg | -
3-Carboxy-1-hydroxypropyl-ThPP:lipoamide | 3-Carboxy-1-hydroxypropyl-ThPP + lipoamide <=> S-Succinyldihydrolipoamide + Thiamine diphosphate | cytosol | 1.2.4.2 | 699184.4.2408_11.peg or 699184.4.2409_12.peg | -
Isocitrate Dehydrogenase (NADP) | Isocitrate + NADP+ => 2-Oxoglutarate + CO2 + NADPH | cytosol | 1.1.1.42 | 699184.4.1514_7.peg | -
Isocitrate lyase | Isocitrate => glyoxylate + Succinate | cytosol | 4.1.3.1 | 699184.4.2547_41.peg | -
succinate dehydrogenase | FAD + Succinate => FADH2 + Fumarate | cytosol | - | BCSJ1_RS07480 and BCSJ1_RS07475 and BCSJ1_RS07485 | -
fumarate reductase | Fumarate + Ubiquinol-8 => Ubiquinone-8 + Succinate | cytosol | 1.3.99.1 | - | -
succinate dehydrogenase (irreversible) | Ubiquinone-8 + Succinate => Fumarate + Ubiquinol-8 | cytosol | 1.3.5.2 | 699184.4.1593_32.peg or 699184.4.1594_27.peg or 699184.4.1595_28.peg | -
Fumarase | Fumarate + H2O <=> L-malate | cytosol | 4.2.1.2 | 699184.4.369_36.peg or 699184.4.4203_34.peg | -
Malate Dehydrogenase | L-malate + NAD+ <=> H+ + NADH + Oxaloacetate | cytosol | 1.1.1.299, 1.1.1.37 | 699184.4.1515_38.peg | -
Oxaloacetate synthase, reversible | Citrate + CoA + H+ <=> Acetyl-CoA + H2O + Oxaloacetate | cytosol | 2.3.3.1, 2.3.3.3, 4.1.3.7 | 699184.4.1513.peg | -
phosphoenolpyruvate carboxykinase | ATP + Oxaloacetate => ADP + CO2 + Phosphoenolpyruvate | cytosol | 4.1.1.49 | BCSJ1_RS24280 or BCSJ1_RS20165 | -
Malate dehydrogenase (ubiquinone 8 as acceptor) | L-malate + Ubiquinone-8 => Oxaloacetate + Ubiquinol-8 | cytosol | 1.1.5.4 | 699184.4.3763_40.peg or 699184.4.3764_40.peg | -
Malate dehydrogenase (menaquinone 8 as acceptor) | L-malate + Menaquinone 8 => Menaquinol 8 + Oxaloacetate | cytosol | 1.1.5.4 | 699184.4.3763_40.peg or 699184.4.3764_40.peg | -
malic enzyme (NAD) | L-malate + NAD+ => CO2 + NADH + Pyruvate | cytosol | 1.1.1.38 | BCSJ1_RS01645 | -
succinate dehydrogenase (irreversible) (menaquinone8) | Menaquinone 8 + Succinate => Fumarate + Menaquinol 8 | cytosol | - | 699184.4.1593_32.peg or 699184.4.1594_27.peg or 699184.4.1595_28.peg | -
succinyl-CoA synthetase (ADP-forming) | ATP + CoA + Succinate <=> ADP + phosphate + Succinyl-CoA | cytosol | 6.2.1.5 | 699184.4.1449_20.peg or 699184.4.5080_21.peg or 699184.4.5081_20.peg | -
succinyl-CoA:enzyme N6-(dihydrolipoyl)lysine S-succinyltransferase, irreversible | dihydrolipoamide + Succinyl-CoA => S-Succinyldihydrolipoamide + CoA | cytosol | - | 699184.4.2408_11.peg or 699184.4.2409_12.peg | -
Citrate Lyase | Citrate => Acetate + Oxaloacetate | cytosol | 4.1.3.6 | - | -
succinate dehyrdogenase | FADH2 + Ubiquinone-8 <=> FAD + Ubiquinol-8 | cytosol | 1.3.99.1 | (BCSJ1_RS07480 and BCSJ1_RS07485) or BCSJ1_RS07475 | -